L-glutamate metabolism II (SMP0646620)

Organism: Prevotella enoeca JCM 12259
Category: Metabolite Pathway / Metabolic
Propagated by homology from SMP0001900